One subsystem of Path2Models BMID000000140355, a genome-scale metabolic model of Escherichia coli (strain SMS-3-5 / SECEC): 16 reactions and 28 genes.
The model assigns no subsystems; reactions are grouped by the KEGG pathway of their KEGG reaction, so a group may be only a fragment of its pathway. Arrows are two-way because the pipeline did not curate directions.

1. O3-acetyl-L-serine:hydrogen-sulfide 2-amino-2-carboxyethyltransferase, EC 2.5.1.47, 2.5.1.49, 2.5.1.65, 4.2.99.8
   acetate + L-cysteine zwitterion <-> O-acetyl-L-serine zwitterion + hydrogen sulfide  (intracellular)
   Genes: EcSMS35_2569 or EcSMS35_2576 or MetaCyc_GHHB_2567_MONOMER or MetaCyc_GHHB_2574_MONOMER or MetaCyc_GHHB_2664_MONOMER

2. acetyl-CoA:L-serine O-acetyltransferase, EC 2.3.1.30
   CoA + O-acetyl-L-serine zwitterion <-> acetyl-CoA(4-) + L-serine  (intracellular)
   Genes: EcSMS35_3944 or MetaCyc_GHHB_3940_MONOMER

3. O4-succinyl-L-homoserine:hydrogen sulfide S-(3-amino-3-carboxypropyl)transferase, EC 2.5.1.-, 2.5.1.48, 4.2.99.9
   O-succinyl-L-homoserinate(1-) + hydrogen sulfide <-> homocysteine zwitterion + succinate(2-)  (intracellular)
   Genes: EcSMS35_4381

4. Taurine, 2-oxoglutarate:O2 oxidoreductase (sulfite-forming), EC 1.14.11.17
   CO(2) + ammonioacetaldehyde + succinate(2-) + HSO(3)(-) <-> 2-oxoglutarate + taurine + dioxygen  (intracellular)
   Genes: EcSMS35_0397 or MetaCyc_GHHB_395_MONOMER

5. alkanesulfonate, reduced-FMN:oxygen oxidoreductase, EC 1.14.14.5
   2 H(+) + H2O + aldehyde + flavin mononucleotide + HSO(3)(-) <-> FMNH2 + dioxygen + an alkanesulfonate  (intracellular)
   Genes: MetaCyc_GHHB_2182_MONOMER

6. hydrogen-sulfide:NADP+ oxidoreductase, EC 1.8.1.2, 1.8.2.2
   3 H2O + 3 NADP(+) + hydrogen sulfide <-> 3 H(+) + 3 NADPH + HSO(3)(-)  (intracellular)
   Genes: EcSMS35_2891 or EcSMS35_2892 or MetaCyc_GHHB_2887_MONOMER or MetaCyc_GHHB_2888_MONOMER

7. adenosine 3',5'-bisphosphate,sulfite:oxidized-thioredoxin oxidoreductase (3'-phosphoadenosine-5'-phosphosulfate -forming), EC 1.8.4.8
   H(+) + thioredoxin disulfide + adenosine 3',5'-bisphosphate + HSO(3)(-) <-> thioredoxin + 3'-phosphoadenosine-5'-phosphosulfate  (intracellular)
   Genes: EcSMS35_2890 or MetaCyc_GHHB_621_MONOMER or MetaCyc_GHHB_2886_MONOMER

8. ATP:adenylylsulfate 3'-phosphotransferase, EC 2.7.1.25
   H(+) + 3'-phosphoadenosine-5'-phosphosulfate + ADP <-> adenosine 5'-phosphosulfate + ATP  (intracellular)
   Genes: EcSMS35_2876 or EcSMS35_4694 or MetaCyc_GHHB_2873_MONOMER

9. ATP:sulfate adenylyltransferase, EC 2.7.7.4
   H(+) + ATP + sulfate <-> diphosphate(3-) + adenosine 5'-phosphosulfate  (intracellular)
   Genes: EcSMS35_2877 or EcSMS35_2878 or MetaCyc_GHHB_2874_MONOMER or MetaCyc_GHHB_2875_MONOMER

10. 3'-Phospho-5'-adenylyl sulfate 3'-phosphohydrolase, EC 3.1.3.7
   H2O + 3'-phosphoadenosine-5'-phosphosulfate <-> adenosine 5'-phosphosulfate + phosphate  (intracellular)
   Genes: EcSMS35_4694 or EcSMS35_2876

11. ADP:sulfate adenylyltransferase, EC 2.7.7.5
   H(+) + sulfate + ADP <-> adenosine 5'-phosphosulfate + phosphate  (intracellular)
   Genes: EcSMS35_2877 or EcSMS35_2878

12. Adenylylsulfate sulfohydrolase, EC 3.6.2.1
   H2O + adenosine 5'-phosphosulfate <-> 2 H(+) + AMP + sulfate  (intracellular)
   Genes: EcSMS35_2877 or EcSMS35_2878

13. Hydrogen-sulfide:ferredoxin oxidoreductase, EC 1.8.7.1
   8 H(+) + 3 reduced ferredoxin + HSO(3)(-) <-> 3 oxidized ferredoxin + 3 H2O + hydrogen sulfide  (intracellular)
   Genes: EcSMS35_2891 or EcSMS35_2892

14. hydrogen-sulfide:acceptor oxidoreductase, EC 1.8.99.1
   3 H2O + hydrogen sulfide + an oxidized electron acceptor <-> 6 H(+) + AH2 + HSO(3)(-)  (intracellular)
   Genes: EcSMS35_2891 or EcSMS35_2892

15. thiosulfate:cyanide sulfurtranserase, EC 2.8.1.1
   H(+) + hydrogen cyanide + trioxidosulfanidosulfate(1-) <-> H(+) + isothiocyanic acid + HSO(3)(-)  (intracellular)
   Genes: MetaCyc_GHHB_1812_MONOMER or MetaCyc_GHHB_3701_MONOMER

16. Succinyl-CoA:L-homoserine O-succinyltransferase, EC 2.3.1.46
   CoA + O-succinyl-L-homoserinate(1-) <-> L-homoserine zwitterion + succinyl-CoA(5-)  (intracellular)
   Genes: EcSMS35_4467

Genes: EcSMS35_2877, EcSMS35_2878, MetaCyc_GHHB_2874_MONOMER, MetaCyc_GHHB_2875_MONOMER, EcSMS35_2876, EcSMS35_4694, MetaCyc_GHHB_2873_MONOMER, EcSMS35_4381, EcSMS35_2569, EcSMS35_2576, MetaCyc_GHHB_2567_MONOMER, MetaCyc_GHHB_2574_MONOMER, MetaCyc_GHHB_2664_MONOMER, EcSMS35_3944, MetaCyc_GHHB_3940_MONOMER, EcSMS35_4467, EcSMS35_0397, MetaCyc_GHHB_395_MONOMER, EcSMS35_2890, MetaCyc_GHHB_621_MONOMER, MetaCyc_GHHB_2886_MONOMER, EcSMS35_2891, EcSMS35_2892, MetaCyc_GHHB_2887_MONOMER, MetaCyc_GHHB_2888_MONOMER, MetaCyc_GHHB_2182_MONOMER, MetaCyc_GHHB_1812_MONOMER, MetaCyc_GHHB_3701_MONOMER

Subsystem: Sulfur metabolism